agita_genomic (mishakula-group/Dechloromonas_agitata_GSM): conversion of succinate to propanoate
Organism: an organism or community that the file does not name
3 reactions and 5 genes.

1. (R)-Methylmalonyl-CoA CoA-carbonylmutase, EC 5.4.99.2
   L-methylmalonyl-CoA-c0 <-> Succinyl-CoA-c0  (cytosol)
   Genes: NZ_KI912532_1_1102916_1105012

2. Propanoyl-CoA: succinate CoA-transferase, EC 2.8.3.27
   Succinate-c0 + Propionyl-CoA-c0 <-> Succinyl-CoA-c0 + Propionate  (cytosol)
   Genes: NZ_KI912532_1_2319386_2317923

3. methylmalonyl-CoA carboxy-lyase, EC 4.1.1.9
   H+-c0 + L-methylmalonyl-CoA-c0 -> CO2-c0 + Propionyl-CoA-c0  (cytosol)
   Genes: NZ_KI912532_1_1106074_1107603 or NZ_KI912532_1_2701574_2702806 or NZ_KI912532_1_789041_790645

Genes: NZ_KI912532_1_1102916_1105012, NZ_KI912532_1_2319386_2317923, NZ_KI912532_1_1106074_1107603, NZ_KI912532_1_2701574_2702806, NZ_KI912532_1_789041_790645